One subsystem of Negativibacillus_faecipullorum_corn_gapFilled_adapted (ParkinsonLab/Chicken_microbiome), a genome-scale metabolic model of an organism or community that the file does not name: 22 reactions and 3 genes.

1. ATP:D-fructose-6-phosphate 1-phosphotransferase, EC 2.7.1.11
   ATP + D-fructose-6-phosphate -> H+ + ADP + D-fructose-1,6-bisphosphate  (cytosol)
   Genes: k141_734_1074_2012

2. D-fructose-1,6-bisphosphate D-glyceraldehyde-3-phosphate-lyase (glycerone-phosphate-forming), EC 4.1.2.13, 4.1.2.7
   D-fructose-1,6-bisphosphate <-> Glycerone-phosphate + Glyceraldehyde3-phosphate  (cytosol)
   Genes: k141_937_940_1797

3. Sedoheptulose 1,7-bisphosphate D-glyceraldehyde-3-phosphate-lyase, EC 4.1.2.13, 4.1.2.7
   Sedoheptulose 1,7-bisphosphate <-> Glycerone-phosphate + D-Erythrose4-phosphate  (cytosol)
   Genes: k141_937_940_1797

4. D-Fructose 1-phosphate D-glyceraldehyde-3-phosphate-lyase, EC 4.1.2.13, 4.1.2.7
   D-fructose-1-phosphate <-> Glycerone-phosphate + D-Glyceraldehyde  (cytosol)
   Genes: k141_937_940_1797

5. beta-D-fructose-1,6-bisphosphate D-glyceraldehyde-3-phosphate-lyase (glycerone-phosphate-forming), EC 4.1.2.13, 4.1.2.7
   1,6-di-O-phosphonato-beta-D-fructofuranose <-> Glycerone-phosphate + Glyceraldehyde3-phosphate  (cytosol)
   Genes: k141_937_940_1797

6. CTP:D-fructose-6-phosphate 1-phosphotransferase, EC 2.7.1.11
   CTP + D-fructose-6-phosphate -> H+ + CDP + D-fructose-1,6-bisphosphate  (cytosol)
   Genes: k141_734_1074_2012

7. UTP:D-fructose-6-phosphate 1-phosphotransferase, EC 2.7.1.11
   UTP + D-fructose-6-phosphate -> H+ + UDP + D-fructose-1,6-bisphosphate  (cytosol)
   Genes: k141_734_1074_2012

8. ITP:D-fructose-6-phosphate 1-phosphotransferase, EC 2.7.1.11
   ITP + D-fructose-6-phosphate -> H+ + IDP + D-fructose-1,6-bisphosphate  (cytosol)
   Genes: k141_734_1074_2012

9. D-Ribulose-5-phosphate 3-epimerase, EC 5.1.3.1
   D-Ribulose5-phosphate <-> D-Xylulose5-phosphate  (cytosol)
   Genes: k141_552_2292_1657

10. ATP:Sedoheptulose 7-phosphate 1-phosphotransferase, EC 2.7.1.11
   ATP + Sedoheptulose7-phosphate -> H+ + ADP + Sedoheptulose 1,7-bisphosphate  (cytosol)
   Genes: k141_734_1074_2012

11. CTP:Sedoheptulose 7-phosphate 1-phosphotransferase, EC 2.7.1.11
   CTP + Sedoheptulose7-phosphate -> H+ + CDP + Sedoheptulose 1,7-bisphosphate  (cytosol)
   Genes: k141_734_1074_2012

12. UTP:Sedoheptulose 7-phosphate 1-phosphotransferase, EC 2.7.1.11
   UTP + Sedoheptulose7-phosphate -> H+ + UDP + Sedoheptulose 1,7-bisphosphate  (cytosol)
   Genes: k141_734_1074_2012

13. ITP:Sedoheptulose 7-phosphate 1-phosphotransferase, EC 2.7.1.11
   ITP + Sedoheptulose7-phosphate -> H+ + IDP + Sedoheptulose 1,7-bisphosphate  (cytosol)
   Genes: k141_734_1074_2012

14. ATP:D-tagatose-6-phosphate 1-phosphotransferase, EC 2.7.1.11
   ATP + D-Tagatose 6-phosphate -> H+ + ADP + D-Tagatose 1,6-biphosphate  (cytosol)
   Genes: k141_734_1074_2012

15. CTP:D-Tagatose 6-phosphate 1-phosphotransferase, EC 2.7.1.11
   CTP + D-Tagatose 6-phosphate -> H+ + CDP + D-Tagatose 1,6-biphosphate  (cytosol)
   Genes: k141_734_1074_2012

16. UTP:D-Tagatose 6-phosphate 1-phosphotransferase, EC 2.7.1.11
   UTP + D-Tagatose 6-phosphate -> H+ + UDP + D-Tagatose 1,6-biphosphate  (cytosol)
   Genes: k141_734_1074_2012

17. ITP:D-Tagatose 6-phosphate 1-phosphotransferase, EC 2.7.1.11
   ITP + D-Tagatose 6-phosphate -> H+ + IDP + D-Tagatose 1,6-biphosphate  (cytosol)
   Genes: k141_734_1074_2012

18. CTP:D-fructose-6-phosphate 1-phosphotransferase, EC 2.7.1.11
   CTP + 6-O-phosphonato-beta-D-fructofuranose -> H+ + CDP + 1,6-di-O-phosphonato-beta-D-fructofuranose  (cytosol)
   Genes: k141_734_1074_2012

19. UTP:D-fructose-6-phosphate 1-phosphotransferase, EC 2.7.1.11
   UTP + 6-O-phosphonato-beta-D-fructofuranose -> H+ + UDP + 1,6-di-O-phosphonato-beta-D-fructofuranose  (cytosol)
   Genes: k141_734_1074_2012

20. ITP:D-fructose-6-phosphate 1-phosphotransferase, EC 2.7.1.11
   ITP + 6-O-phosphonato-beta-D-fructofuranose -> H+ + IDP + 1,6-di-O-phosphonato-beta-D-fructofuranose  (cytosol)
   Genes: k141_734_1074_2012

21. ATP:D-fructose-6-phosphate 1-phosphotransferase, EC 2.7.1.11
   ATP + 6-O-phosphonato-beta-D-fructofuranose -> H+ + ADP + 1,6-di-O-phosphonato-beta-D-fructofuranose  (cytosol)
   Genes: k141_734_1074_2012

22. Ribulose Phosphate 3 Epimerase, EC 5.1.3.1
   L-ribulose-5-phosphate <-> L-Xylulose 5-phosphate  (cytosol)
   Genes: k141_552_2292_1657

Genes: k141_734_1074_2012, k141_937_940_1797, k141_552_2292_1657

Subsystem: formaldehyde assimilation II (assimilatory RuMP Cycle)